Galactose metabolism in Clostridium autoethanogenum DSM 10061
Subsystem of KBase model GCF_000484505.1, a genome-scale metabolic model of Clostridium autoethanogenum DSM 10061. It holds 3 reactions and 6 genes.
The model file names no subsystems; reactions are grouped by the subsystem or pathway that their identifiers have in BiGG, VMH, KEGG or MetaCyc, so a group may be only a fragment of its pathway.

1. ATP:D-tagatose-6-phosphate 1-phosphotransferase (rxn02314_c0), EC 2.7.1.11, 2.7.1.144, 2.7.1.56
   ATP + D-Tagatose 6-phosphate <-> ADP + H+ + D-Tagatose 1,6-biphosphate  (cytosol)
   Genes: CAETHG_RS00685 or (CAETHG_RS03075 and CAETHG_RS12015)

2. UDPglucose 4-epimerase (rxn00214_c0), EC 5.1.3.2
   UDP-glucose <-> UDP-galactose  (cytosol)
   Genes: CAETHG_RS15175 and CAETHG_RS01225

3. UDP-D-galactopyranose furanomutase (rxn00358_c0), EC 5.4.99.9
   UDP-galactose <-> UDP-D-galacto-1,4-furanose  (cytosol)
   Genes: CAETHG_RS06005

Genes: CAETHG_RS00685, CAETHG_RS03075, CAETHG_RS12015, CAETHG_RS15175, CAETHG_RS01225, CAETHG_RS06005